One subsystem of AGORA 1.03 Atopobium parvulum DSM 20469, a genome-scale metabolic model of Atopobium parvulum DSM 20469: 12 reactions and 6 genes.

1. dCTP aminohydrolase (dUMP-forming)
   dCTP + 2 H2O => dUMP + Ammonium + Diphosphate  (cytosol)
   Genes: g.1956.peg.159

2. 5-Nucleotidase (dUMP), EC 3.1.3.5, 3.1.3.89
   dUMP + H2O => Deoxyuridine + phosphate  (cytosol)

3. Deoxycytidine Deaminase, EC 3.5.4.5
   Deoxycytidine + H2O + H+ => Deoxyuridine + Ammonium  (cytosol)
   Genes: g.1956.peg.159 or g.1956.peg.41

4. Dihydropyrimidinase (5, 6-Dihydrouracil), EC 3.5.2.2
   5,6-dihydrouracil + H2O => N-carbamoyl-beta-alaninate + H+  (cytosol)
   Genes: g.1956.peg.36

5. Dihydropyrimidinase (Dihydrothymine), EC 3.5.2.2
   5,6-dihydrothymine + H2O => 3-Ureidoisobutyrate + H+  (cytosol)
   Genes: g.1956.peg.36

6. DUTP Diphosphatase, EC 3.6.1.-, 3.6.1.23, 3.6.1.9
   dUTP + H2O => dUMP + H+ + Diphosphate  (cytosol)
   Genes: g.1956.peg.1288 or g.1956.peg.105

7. 5-Nucleotidase (UMP), EC 3.1.3.5
   H2O + UMP => phosphate + Uridine  (cytosol)

8. Pyrimidine-Nucleoside Phosphorylase (Uracil), EC 2.4.2.2, 2.4.2.3
   phosphate + Uridine <=> alpha-D-Ribose 1-phosphate + uracil  (cytosol)
   Genes: g.1956.peg.969

9. pyrimidine nucleoside phosphorylase cytosine
   cytosine + alpha-D-Ribose 1-phosphate <=> Cytidine + phosphate  (cytosol)
   Genes: g.1956.peg.969

10. Cytidine Deaminase, EC 3.5.4.5
   Cytidine + H2O + H+ => Ammonium + Uridine  (cytosol)
   Genes: g.1956.peg.159 or g.1956.peg.41

11. 5-Nucleotidase (CMP), EC 3.1.3.5, 3.1.3.91
   CMP + H2O => Cytidine + phosphate  (cytosol)

12. 5-Nucleotidase (dTMP), EC 3.1.3.35, 3.1.3.5, 3.1.3.89
   dTMP + H2O => phosphate + Thymidine  (cytosol)

Genes: g.1956.peg.159, g.1956.peg.41, g.1956.peg.36, g.1956.peg.1288, g.1956.peg.105, g.1956.peg.969

Subsystem: Pyrimidine catabolism